Path2Models BMID000000141471: Glycerolipid metabolism
Organism: Streptococcus pseudopneumoniae (strain IS7493)
12 reactions and 18 genes.
The model assigns no subsystems; reactions are grouped by the KEGG pathway of their KEGG reaction, so a group may be only a fragment of its pathway. Arrows are two-way because the pipeline did not curate directions.

reaction | equation | compartment | EC | gene rule | PMID
ATP:(R)-glycerate 3-phosphotransferase | H(+) + 3-phospho-D-glycerate + ADP <-> D-glycerate + ATP | intracellular | 2.7.1.31 | SPPN_RS05525 or MetaCyc_GHLA_1110_MONOMER | -
UDPglucose:1,2-diacylglycerol 3-D-glucosyltransferase | H(+) + UDP + 3-D-Glucosyl-1,2-diacylglycerol <-> UDP-D-glucose(2-) + 1,2-diacyl-sn-glycerol | intracellular | 2.4.1.157 | SPPN_RS05180 | -
ATP:1,2-diacylglycerol 3-phosphotransferase | H(+) + a 1,2-diacylglycerol-3-phosphate + ADP <-> ATP + 1,2-diacyl-sn-glycerol | intracellular | 2.7.1.107 | SPPN_RS07050 or MetaCyc_GHLA_1420_MONOMER | -
1,2-diacyl-sn-glycerol 3-phosphate phosphohydrolase | 1,2-diacyl-sn-glycerol + phosphate <-> a 1,2-diacylglycerol-3-phosphate + H2O | intracellular | 3.1.3.4, 3.1.3.81 | SPPN_RS07050 | -
acyl-CoA:1-acyl-sn-glycerol-3-phosphate 2-O-acyltransferase | a 1,2-diacylglycerol-3-phosphate + CoA <-> 1-acyl-sn-glycerol 3-phosphate + acyl-CoA | intracellular | 2.3.1.51 | SPPN_RS07825 or MetaCyc_GHLA_1570_MONOMER | -
acyl-CoA:sn-glycerol-3-phosphate 1-O-acyltransferase | CoA + 1-acyl-sn-glycerol 3-phosphate <-> acyl-CoA + sn-glycerol 3-phosphate(2-) | intracellular | 2.3.1.15 | plsX or plsY or MetaCyc_GHLA_847_MONOMER | -
ATP:glycerol 3-phosphotransferase | H(+) + sn-glycerol 3-phosphate(2-) + ADP <-> ATP + alditol | intracellular | 2.7.1.30 | glpK or MetaCyc_GHLA_2221_MONOMER | -
sn-glycerol-3-phosphate phosphohydrolase | H2O + sn-glycerol 3-phosphate(2-) <-> alditol + phosphate | intracellular | 3.1.3.21 | glpK | -
1-acylglycerol acylhydrolase | H2O + a monoacylglycerol <-> H(+) + fatty acid anion + alditol | intracellular | 3.1.1.23, 3.1.1.79 | - | -
triacylglycerol acylhydrolase | H2O + a triacylglycerol <-> H(+) + 1,2-diacyl-sn-glycerol + fatty acid anion | intracellular | 3.1.1.3, 3.1.1.34, 3.1.1.79 | MetaCyc_GHLA_638_MONOMER | -
glycerol:NAD+ 2-oxidoreductase | H(+) + NADH(2-) + glycerone <-> NAD(+) + alditol | intracellular | 1.1.1.1, 1.1.1.14, 1.1.1.287, 1.1.1.6, 1.1.99.22 | - | -
ATP:glycerone phosphotransferase | H(+) + ADP + glycerone phosphate <-> ATP + glycerone | intracellular | 2.7.1.29 | dhaL or dhaK or dhaQ or MetaCyc_GHLA_1132_MONOMER or MetaCyc_GHLA_1133_MONOMER | -